One subsystem of JB_bin_11_pep (JianfengLiu1/Biohydrogen_GEMs_iMeta), a genome-scale metabolic model of an organism or community that the file does not name: 6 reactions.
The model file names no subsystems; reactions are grouped by the subsystem or pathway that their identifiers have in BiGG, VMH, KEGG or MetaCyc, so a group may be only a fragment of its pathway.

- Nicotinate + 0.5 O2 -> 6-Hydroxynicotinate in the cytosol. Nicotinic acid 6 Hydroxylase, no gene assigned.
- 6-Hydroxynicotinate + 2 H+ + Nicotinamide adenine dinucleotide - reduced + O2 -> CO2 + 2,5-Dihydroxypyridine + H2O + Nicotinamide adenine dinucleotide in the cytosol. 6 hydroxynicotinic acid monooxygenase (EC 1.14.13.114), no gene assigned.
- 2,5-Dihydroxypyridine + O2 -> H+ + N-Formyl maleamic acid in the cytosol. 2 5 dihydroxypyridine dioxygenase (EC 1.13.11.9), no gene assigned.
- H2O + N-Formyl maleamic acid -> Formate + H+ + Maleamate in the cytosol. N Formyl maleate deformylase (EC 3.5.1.106), no gene assigned.
- H2O + Maleamate -> Maleate + Ammonium in the cytosol. Pyrazinamidase (EC 3.5.1.107), no gene assigned.
- Maleate <-> Fumarate in the cytosol. Maleate cis trans isomerase (EC 5.2.1.1), no gene assigned.

Subsystem: Aromatic Compounds Degradation, Nicotinic acid pathway